AGORA2 Escherichia coli P0304777 10: Terpenoid backbone biosynthesis
Organism: Escherichia coli P0304777 10
16 reactions and 9 genes.

1. 1-deoxy-D-xylulose 5-phosphate synthase, EC 4.1.3.37
   Glyceraldehyde 3-phosphate + H+ + Pyruvate → CO2 + 1-deoxy-D-xylulose 5-phosphate  (cytosol)
   Genes: 1116171.3.828.peg

2. 1-deoxy-D-xylulose reductoisomerase, reversible, EC 1.1.1.267
   1-deoxy-D-xylulose 5-phosphate + H+ + NADPH ⇌ 2-C-methyl-D-erythritol 4-phosphate + NADP+  (cytosol)
   Genes: ECP030477710_RS02995

3. 2-C-methyl-D-erythritol 4-phosphate cytidylyltransferase, EC 2.7.7.60
   2-C-methyl-D-erythritol 4-phosphate + CTP + H+ → 4-(cytidine 5-diphospho)-2-C-methyl-D-erythritol + Diphosphate  (cytosol)
   Genes: ECP030477710_RS16885

4. 4-(cytidine 5-diphospho)-2-C-methyl-D-erythritol kinase, EC 2.7.1.148
   4-(cytidine 5-diphospho)-2-C-methyl-D-erythritol + ATP → 2-phospho-4-(cytidine 5-diphospho)-2-C-methyl-D-erythritol + ADP + H+  (cytosol)
   Genes: ECP030477710_RS08305

5. 2-C-methyl-D-erythritol 2,4-cyclodiphosphate synthase, EC 4.6.1.12
   2-phospho-4-(cytidine 5-diphospho)-2-C-methyl-D-erythritol → 2-C-methyl-D-erythritol 2,4-cyclodiphosphate + CMP  (cytosol)
   Genes: ECP030477710_RS16880

6. 2C-methyl-D-erythritol 2,4 cyclodiphosphate dehydratase, EC 1.17.7.1
   2-C-methyl-D-erythritol 2,4-cyclodiphosphate + NADH → 1-hydroxy-2-methyl-2-(E)-butenyl 4-diphosphate + H2O + NAD+  (cytosol)
   Genes: ECP030477710_RS15460

7. 1-hydroxy-2-methyl-2-(E)-butenyl 4-diphosphate reductase (dmpp), EC 1.17.1.2
   1-hydroxy-2-methyl-2-(E)-butenyl 4-diphosphate + H+ + NADH → Dimethylallyl diphosphate + H2O + NAD+  (cytosol)
   Genes: ECP030477710_RS02235

8. 4-hydroxy-3-methylbut-2-enyl diphosphate reductase (NADP), reversible, EC 1.17.1.2
   1-hydroxy-2-methyl-2-(E)-butenyl 4-diphosphate + H+ + NADPH ⇌ Dimethylallyl diphosphate + H2O + NADP+  (cytosol)
   Genes: ECP030477710_RS02235

9. 1-hydroxy-2-methyl-2-(E)-butenyl 4-diphosphate reductase (ipdp), EC 1.17.1.2
   1-hydroxy-2-methyl-2-(E)-butenyl 4-diphosphate + H+ + NADH → H2O + Isopentenyl diphosphate + NAD+  (cytosol)
   Genes: ECP030477710_RS02235

10. geranylgeranyltranstransferase, EC 2.5.1.81
   2-trans,6-trans,10-trans-geranylgeranyl diphosphate(3-) + Isopentenyl diphosphate → all-trans-Pentaprenyl diphosphate + Diphosphate  (cytosol)
   Genes: ECP030477710_RS19550

11. trans-pentaprenyltranstransferase, EC 2.5.1.90
   Isopentenyl diphosphate + all-trans-Pentaprenyl diphosphate → all-trans-Hexaprenyl diphosphate + Diphosphate  (cytosol)
   Genes: ECP030477710_RS19550

12. trans-hexaprenyltranstransferase, EC 2.5.1.30
   all-trans-Hexaprenyl diphosphate + Isopentenyl diphosphate → all-trans-Heptaprenyl diphosphate + Diphosphate  (cytosol)
   Genes: ECP030477710_RS19550

13. all-trans-Heptaprenyltransferase, EC 2.5.1.90
   all-trans-Heptaprenyl diphosphate + Isopentenyl diphosphate → all-trans-Octaprenyl diphosphate + Diphosphate  (cytosol)
   Genes: ECP030477710_RS19550

14. prenyl transferase, EC 2.5.1.30
   Farnesyl diphosphate + 4 Isopentenyl diphosphate → all-trans-Heptaprenyl diphosphate + 4 Diphosphate  (cytosol)

15. isopentenyl-diphosphateNAD(P)+ oxidoreductase, EC 1.17.1.2
   1-hydroxy-2-methyl-2-(E)-butenyl 4-diphosphate + H+ + NADPH → H2O + Isopentenyl diphosphate + NADP+  (cytosol)
   Genes: ECP030477710_RS02235

16. solanesyl-diphosphate:4-hydroxybenzoate nonaprenyltransferase
   4-hydroxybenzoate + all-trans-Nonaprenyl diphosphate; solanesyl diphosphate ⇌ Nonaprenyl-4-hydroxybenzoate + Diphosphate  (cytosol)
   Genes: ECP030477710_RS23975